# Porphyrin metabolism - Moraxella catarrhalis 25240
KEGG pathway mcs00860
Organism: Moraxella catarrhalis 25240 (Prokaryotes > Bacteria > other Gammaproteobacteria > Moraxella)
Genes are placed on KEGG's reference pathway by orthology. The organism may not use every step.
Class: Metabolism > Metabolism of cofactors and vitamins

## Heme biosynthesis, plants and bacteria, glutamate => heme (module M00121, complete in this genome)
1) L-Glutamate => L-Glutamyl-tRNA(Glu). tRNA(Glu) + L-Glutamate + ATP <=> L-Glutamyl-tRNA(Glu) + Diphosphate + AMP (R05578, EC 6.1.1.17). Catalysed by glutamyl-tRNA synthetase: gltX (DR90_184).
2) L-Glutamyl-tRNA(Glu) => (S)-4-Amino-5-oxopentanoate. L-Glutamyl-tRNA(Glu) + NADPH + H+ <=> (S)-4-Amino-5-oxopentanoate + tRNA(Glu) + NADP+ (R04109, EC 1.2.1.70). Catalysed by glutamyl-tRNA reductase: hemA (DR90_1713).
3) (S)-4-Amino-5-oxopentanoate => 5-Aminolevulinate. 5-Aminolevulinate <=> (S)-4-Amino-5-oxopentanoate (R02272, EC 5.4.3.8). Catalysed by glutamate-1-semialdehyde 2,1-aminomutase: hemL (DR90_1693).
4) 5-Aminolevulinate => Porphobilinogen. 2 5-Aminolevulinate <=> Porphobilinogen + 2 H2O (R00036, EC 4.2.1.24). Catalysed by porphobilinogen synthase: DR90_1451.
5) Porphobilinogen => Hydroxymethylbilane. 4 Porphobilinogen + H2O <=> Hydroxymethylbilane + 4 Ammonia (R00084, EC 2.5.1.61). Catalysed by hydroxymethylbilane synthase: hemC (DR90_60).
6) Hydroxymethylbilane => Uroporphyrinogen III. Hydroxymethylbilane <=> Uroporphyrinogen III + H2O (R03165, EC 4.2.1.75). Catalysed by uroporphyrinogen-III synthase: DR90_59.
7) Uroporphyrinogen III => Coproporphyrinogen III. Uroporphyrinogen III <=> Coproporphyrinogen III + 4 CO2 (R03197, EC 4.1.1.37). Catalysed by uroporphyrinogen decarboxylase: hemE (DR90_695).
8) Coproporphyrinogen III => Protoporphyrinogen IX. Coproporphyrinogen III + Oxygen <=> Protoporphyrinogen IX + 2 CO2 + 2 H2O (R03220, EC 1.3.3.3). Catalysed by coproporphyrinogen III oxidase: hemF (DR90_514). Alternatively: Coproporphyrinogen III + 2 S-Adenosyl-L-methionine <=> Protoporphyrinogen IX + 2 CO2 + 2 L-Methionine + 2 5'-Deoxyadenosine (R06895, EC 1.3.98.3). Catalysed by oxygen-independent coproporphyrinogen III oxidase: hemN (DR90_340).
9) Protoporphyrinogen IX => Protoporphyrin. Protoporphyrinogen IX + 3 Acceptor <=> Protoporphyrin + 3 Reduced acceptor (R12605, EC 1.3.99.-). Catalysed by protoporphyrinogen IX oxidase: DR90_1488.
10) Protoporphyrin => Heme. Protoporphyrin + Fe2+ <=> Heme + 2 H+ (R00310, EC 4.98.1.1). Catalysed by protoporphyrin/coproporphyrin ferrochelatase: hemH (DR90_1581).

## Siroheme biosynthesis, glutamyl-tRNA => siroheme (module M00846, complete in this genome)
1) L-Glutamyl-tRNA(Glu) => (S)-4-Amino-5-oxopentanoate. Reaction R04109 (hemA), as in step 2 of module M00121.
2) (S)-4-Amino-5-oxopentanoate => 5-Aminolevulinate. Reaction R02272 (hemL), as in step 3 of module M00121.
3) 5-Aminolevulinate => Porphobilinogen. Reaction R00036 (DR90_1451), as in step 4 of module M00121.
4) Porphobilinogen => Hydroxymethylbilane. Reaction R00084 (hemC), as in step 5 of module M00121.
5) Hydroxymethylbilane => Uroporphyrinogen III. Reaction R03165 (DR90_59), as in step 6 of module M00121.
6) Uroporphyrinogen III => Precorrin 2. 2 S-Adenosyl-L-methionine + Uroporphyrinogen III <=> 2 S-Adenosyl-L-homocysteine + Precorrin 2 (R03194, EC 2.1.1.107). Catalysed by uroporphyrin-III C-methyltransferase / precorrin-2 dehydrogenase / sirohydrochlorin ferrochelatase: cobA (DR90_776).
7) Precorrin 2 => Sirohydrochlorin. Precorrin 2 + NAD+ <=> Sirohydrochlorin + NADH + H+ (R03947, EC 1.3.1.76). Catalysed by uroporphyrin-III C-methyltransferase / precorrin-2 dehydrogenase / sirohydrochlorin ferrochelatase: cobA.
8) Sirohydrochlorin => Siroheme. Siroheme + 2 H+ <=> Fe2+ + Sirohydrochlorin (R02864, EC 4.99.1.4). Catalysed by uroporphyrin-III C-methyltransferase / precorrin-2 dehydrogenase / sirohydrochlorin ferrochelatase: cobA.

## Further reactions
  Coproporphyrin III => Fe-coproporphyrin III. Fe-coproporphyrin III + 2 H+ <=> Coproporphyrin III + Fe2+ (R11329, EC 4.99.1.9). Catalysed by protoporphyrin/coproporphyrin ferrochelatase: hemH.
  Uroporphyrinogen I => Coproporphyrinogen I. Uroporphyrinogen I <=> Coproporphyrinogen I + 4 CO2 (R04972, EC 4.1.1.37). Catalysed by uroporphyrinogen decarboxylase: hemE.
  Fe2+ => Fe3+. Oxygen + 4 Fe2+ + 4 H+ <=> 4 Fe3+ + 2 H2O (R00078, EC 1.16.3.1). Catalysed by bacterioferritin: bfr (DR90_858), bfr (DR90_859).
  Heme => Biliverdin-IX-delta + Fe2+. Heme + 3 Reduced acceptor + 3 Oxygen <=> Biliverdin-IX-delta + CO + Fe2+ + 3 Acceptor + 3 H2O (R11816, EC 1.14.99.58). Catalysed by heme oxygenase (biliverdin-IX-beta and delta-forming): hemO (DR90_1063).
  Heme => Biliverdin-IX-beta + Fe2+. Heme + 3 Reduced acceptor + 3 Oxygen <=> Biliverdin-IX-beta + CO + Fe2+ + 3 Acceptor + 3 H2O (R11817, EC 1.14.99.58). Catalysed by heme oxygenase (biliverdin-IX-beta and delta-forming): hemO.

## Modules complete in this genome
  Heme biosynthesis, plants and bacteria, glutamate => heme (M00121)
  Siroheme biosynthesis, glutamyl-tRNA => siroheme (M00846)
